Tyrosine metabolism in an organism or community that the file does not name
Subsystem of allOutput (diCenzo-GC/S_meliloti_pSymA_swapping), a genome-scale metabolic model of an organism or community that the file does not name. It holds 6 reactions and 5 genes.
The model file names no subsystems; reactions are grouped by the subsystem or pathway that their identifiers have in BiGG, VMH, KEGG or MetaCyc, so a group may be only a fragment of its pathway.

reaction | equation | compartment | EC | gene rule | PMID
Homogentisate:oxygen 1,2-oxidoreductase (decyclizing) | O2 + Homogentisate => H+ + 4-Maleylacetoacetate | cytosol | 1.13.11.5 | Annotated_BL225C.CDS.9902 | -
4-Maleylacetoacetate cis-trans-isomerase | 4-Maleylacetoacetate <=> Fumarylacetoacetate | cytosol | 5.2.1.2 | Annotated_BL225C.CDS.9900 | -
4-Fumarylacetoacetate fumarylhydrolase | H2O + Fumarylacetoacetate <=> H+ + Fumarate + Acetoacetate | cytosol | 3.7.1.2 | Annotated_BL225C.CDS.9900 | -
L-Tyrosine carboxy-lyase | H+ + L-Tyrosine => CO2 + Tyramine | cytosol | 4.1.1.25, 4.1.1.28 | Annotated_BL225C.CDS.13690 | -
Tyramine:oxygen oxidoreductase(deaminating)(flavin-containing) | H2O + O2 + Tyramine => NH3 + H2O2 + 4-Hydroxyphenylacetaldehyde | cytosol | 1.4.3.21, 1.4.3.4, 1.4.3.6 | Annotated_BL225C.CDS.3833 | -
rxn01203 | 2,4-Dihydroxyhept-2-enedioate => Pyruvate + 4-Oxobutanoate | cytosol | 4.1.2.- | Annotated_BL225C.CDS.10257 | -